Xenobiotics metabolism in Escherichia coli 96 0939
Subsystem of AGORA2 Escherichia coli 96 0939, a genome-scale metabolic model of Escherichia coli 96 0939, version 2.01. It holds 37 reactions and 41 genes.

1. 2-Aryl-2-methylmalonate carboxy-lyase (AMMCL)
   2-Aryl-2-methylmalonate + H+ <-> 2-Arylpropionate + CO2  (cytosol)
   Genes: WP_001283490.1 or BE40_RS10120

2. alcophosphamide:NAD+ oxidoreductase (APOR)
   Aldophosphamide + H+ + NADH <-> Alcophosphamide + NAD+  (cytosol)
   Genes: BE40_RS22460 or BE40_RS00490 or BE40_RS16935 or BE40_RS04055 or BE40_RS15580

3. 2-carboxybenzaldehyde dehydrogenase (CBZALDDH)
   H2O + NAD+ + o-Formylbenzoic acid <-> 2 H+ + NADH + Phthalate  (cytosol)
   Genes: BE40_RS04995 or WP_000799956.1

4. Cyclohexylamine:oxygen oxidoreductase (deaminating) (CHAOR)
   Cyclohexylamine + H2O + O2 -> Cyclohexanone + Hydrogen peroxide + Ammonium  (cytosol)
   Genes: BE40_RS08915 or WP_001094279.1

5. (1-Hydroxycyclohexan-1-yl)acetyl-CoA cyclohexanone-lyase (HCHACHL)
   (1-Hydroxycyclohexan-1-yl)acetyl-CoA <-> Acetyl-CoA + Cyclohexanone + H+  (cytosol)
   Genes: BE40_RS22325 or WP_001013510.1

6. cyclohexane-1,2-dione acylhydrolase (decyclizing) (CHDAH)
   6-Oxohexanoate + H+ <-> Cyclohexan-1,2-dione + H2O  (cytosol)
   Genes: BE40_RS11210

7. cis-2-Chloro-4-carboxymethylenebut-2-en-1,4-olide cis-trans-isomerase (CLCMBCT)
   cis-2-Chlorodienelactone <-> trans-2-Chlorodienelactone  (cytosol)
   Genes: WP_001303591.1 or BE40_RS11215

8. cis-3-Chloro-2-propene-1-ol:NAD+ oxidoreductase (CLPOR)
   cis-3-Chloro-2-propene-1-ol + NAD+ <-> cis-3-Chloroallyl aldehyde + H+ + NADH  (cytosol)
   Genes: BE40_RS00490 or BE40_RS22460 or BE40_RS16935 or BE40_RS04055 or BE40_RS15580

9. Cephalosporin-C acetylhdrolase (CSPRNAH)
   Cephalosporin C + H2O <-> Acetate + Deacetylcephalosporin C + H+  (cytosol)
   Genes: WP_072140340.1

10. Dichloromethane chloride-lyase (chloride-hydrolysing) (DCMTHCL)
   Dichloromethane + H2O <-> 2 Hydrochloric Acid + formaldehyde  (cytosol)
   Genes: BE40_RS02820 or WP_000281680.1 or BE40_RS06695

11. formaldehyde:NAD+ oxidoreductase (mycothiol-formylating) (FALDOR)
   formaldehyde + Mycothiol + NAD+ <-> H+ + NADH + S-Formylmycothiol  (cytosol)
   Genes: WP_000799956.1 or BE40_RS04995

12. 5,6-dihydro-5-fluorouracil amidohydrolase (DHFUAH)
   5,6-Dihydro-5-fluorouracil + H2O <-> alpha-Fluoro-beta-ureidopropionic acid + H+  (cytosol)
   Genes: BE40_RS01015

13. 5-deoxy-5-fluorocytidine aminohydrolase (DOFCAH)
   5-Deoxy-5-fluorocytidine + H2O + H+ <-> 5-Deoxy-5-fluorouridine + Ammonium  (cytosol)
   Genes: BE40_RS21425

14. N-Formimino-L-aspartate iminohydrolase (FASPIH)
   H2O + N-Formimino-L-aspartate <-> N-Formyl-L-aspartate + Ammonium  (cytosol)
   Genes: BE40_RS21490

15. ATP:5-fluorodeoxyuridine 5-phosphotransferase (FDOUPT)
   5-Fluorodeoxyuridine + ATP <-> 5-Fluorodeoxyuridine monophosphate + ADP  (cytosol)
   Genes: WP_001173673.1

16. ATP:5-fluorouridine 5-phosphotransferase (FUDNPT)
   5-Fluorouridine + ATP <-> 5-Fluorouridine monophosphate + ADP  (cytosol)
   Genes: BE40_RS07945 or WP_000808390.1

17. 5-fluorouridine monophosphate:diphosphate phospho-alpha-D-ribosyl-transferase (FUMNPRT)
   5-Fluorouracil + H+ + 5-Phospho-alpha-D-ribose 1-diphosphate <-> 5-Fluorouridine monophosphate + Diphosphate  (cytosol)
   Genes: BE40_RS10400 or WP_000334221.1

18. ATP:guanidinoethyyl-methyl-phosphate phosphotransferase (GEMPPT)
   ATP + Guanidinoethyl methyl phosphate <-> ADP + H+ + N-Phosphoguanidinoethyl methyl phosphate  (cytosol)
   Genes: WP_000529576.1 or BE40_RS09525

19. 3-(hydroxyamino)phenol hydroxymutase (HAPHM)
   3-Hydroxyaminophenol <-> Aminohydroquinone  (cytosol)
   Genes: WP_010904532.1

20. 4-Hydroxybenzoylformate carboxy-lyase (HBZLFCL)
   4-Hydroxybenzoylformate + H+ <-> 4-Hydroxybenzaldehyde (iJN746) + CO2  (cytosol)
   Genes: BE40_RS13850

21. Trichloroethanol:NAD+ Oxidoreductase (HMR_7038), EC 1.1.1.1
   Chloral Hydrate + H+ + NADH -> Trichloroethanol + H2O + NAD+  (cytosol)
   Genes: BE40_RS04055 or BE40_RS00490 or BE40_RS16935 or BE40_RS22460 or BE40_RS15580

22. 4-Hydroxymethylsalicylaldehyde: NAD+ Oxidoreductase (HMSALDOR)
   2-Hydroxy-4-hydroxymethyl-benzaldehyde + H2O + NAD+ <-> 4-Hydroxymethylsalicylate + 2 H+ + NADH  (cytosol)
   Genes: WP_000799956.1 or BE40_RS04995

23. 1-Hydroxy-2-naphthaldehyde: NAD+ Oxidoreductase (HNALDOR)
   1-Hydroxy-2-naphthaldehyde + H2O + NAD+ <-> 1-Hydroxy-2-naphthoate + 2 H+ + NADH  (cytosol)
   Genes: BE40_RS04995 or WP_000799956.1

24. 2-hydroxy-6-oxocyclohexane-1-carbonyl-CoA hydrolase (decyclizing) (HOCHCCOAH)
   6-Oxo-2-hydroxycyclohexane-1-carboxyl-CoA + H2O <-> 3-Hydroxypimelyl-CoA + H+  (cytosol)
   Genes: WP_000419031.1 or BE40_RS22310 or BE40_RS11125

25. 4-hydroxy-5-phenyltetrahydro-1,3-oxazin-2-one:NAD+ oxidoreductase (HPTHOOR)
   4-Hydroxy-5-phenyltetrahydro-1,3-oxazin-2-one + NAD+ <-> 5-Phenyl-1,3-oxazinane-2,4-dione + H+ + NADH  (cytosol)
   Genes: BE40_RS04055 or BE40_RS16935 or BE40_RS00490 or BE40_RS22460 or BE40_RS15580

26. 3-Isopropylbut-3-enoyl-CoA thioesterase (IPBET)
   3-Isopropylbut-3-enoyl-CoA + H2O <-> 3-Isopropylbut-3-enoic acid + CoA + 2 H+  (cytosol)
   Genes: BE40_RS11125 or WP_000419031.1 or BE40_RS22310

27. 2-Ketocyclohexane-1-carboxyl-CoA Hydrolase (KCHCCOAH)
   2-Oxocyclohexane-1-carbonyl-CoA + H2O <-> 2 H+ + Pimeloyl-CoA  (cytosol)
   Genes: BE40_RS22310 or WP_000419031.1 or BE40_RS11125

28. ATP:5-methyldeoxycytidine-5-phosphate phosphotransferase (MDOCPPT)
   ATP + Deoxy-5-methylcytidylate <-> 5-Methyldeoxycytidine diphosphate + ADP  (cytosol)
   Genes: WP_000224573.1

29. 3-Methylsalicylaldehyde: NAD+ Oxidoreductase (MSALDOR)
   H2O + 2-Hydroxy-3-methylbenzaldehyde + NAD+ <-> 3-Methylsalicylate + 2 H+ + NADH  (cytosol)
   Genes: BE40_RS04995 or WP_000799956.1

30. 1-Naphthaldehyde: NAD+ Oxidoreductase (NPTHALDOR)
   1-Naphthaldehyde + H2O + NAD+ <-> alpha-Naphthoic acid + 2 H+ + NADH  (cytosol)
   Genes: BE40_RS04995 or WP_000799956.1

31. 2-Naphthaldehyde: NAD+ Oxidoreductase (NPTHLTOR)
   2-Naphthaldehyde + H2O + NAD+ <-> beta-Naphthoic acid + 2 H+ + NADH  (cytosol)
   Genes: WP_000799956.1 or BE40_RS04995

32. Penicillin hydrolase (PCNH)
   H2O + Penicillin <-> H+ + Penicilloic acid  (cytosol)
   Genes: BE40_RS01015

33. Penicillin G Hydrolase (PNCLNH)
   H2O + Penicillin G -> Benzylpenicilloic acid + H+  (cytosol)
   Genes: BE40_RS01015

34. 2-phenyl-1,3-propanediol monocarbamate:NAD+ oxidoreductase (PPDMCOR)
   2-Phenyl-1,3-propanediol monocarbamate + NAD+ <-> 3-Carbamoyl-2-phenylpropionaldehyde + H+ + NADH  (cytosol)
   Genes: BE40_RS15580 or BE40_RS04055 or BE40_RS16935 or BE40_RS00490 or BE40_RS22460

35. trans-3-Chloro-2-propene-1-ol:NAD+ oxidoreductase (TCLPOR)
   NAD+ + trans-3-Chloro-2-propene-1-ol <-> H+ + NADH + trans-3-Chloroallyl aldehyde  (cytosol)
   Genes: BE40_RS00490 or BE40_RS16935 or BE40_RS22460 or BE40_RS04055 or BE40_RS15580

36. 6-thioinosine 5-monophosphate:NAD+ oxidoreductase (TIMNPOR)
   6-Thioinosine 5-monophosphate + H2O + NAD+ <-> 6-Thioxanthine 5-monophosphate + H+ + NADH  (cytosol)
   Genes: WP_001299507.1

37. ATP:viomycin O-phosphotransferase (VMCNPT)
   ATP + Viomycin <-> ADP + H+ + O-Phosphoviomycin  (cytosol)
   Genes: WP_000024297.1 or WP_000002907.1 or BE40_RS01645 or BE40_RS18765